EMBL GEMs Bacillus megaterium MSP20 1: Glyoxylate Metabolism
Organism: Bacillus megaterium MSP20 1
3 reactions and 2 genes.
The model file names no subsystems; reactions are grouped by the subsystem or pathway that their identifiers have in BiGG, VMH, KEGG or MetaCyc, so a group may be only a fragment of its pathway.

- ATP + (R)-Glycerate => 3-Phospho-D-glycerate + ADP + H+ in the cytosol. Glycerate kinase (EC 2.7.1.31), encoded by WP_026679562.1.
- Glyoxylate + H+ + Nicotinamide adenine dinucleotide - reduced => Glycolate + Nicotinamide adenine dinucleotide in the cytosol. Glycolate dehydrogenase (NAD) (EC 1.1.1.79), encoded by WP_034678054.1.
- Glyoxylate + H+ + Nicotinamide adenine dinucleotide phosphate - reduced => Glycolate + Nicotinamide adenine dinucleotide phosphate in the cytosol. Glycolate dehydrogenase (NADP) (EC 1.1.1.79), encoded by WP_034678054.1.

Genes: WP_026679562.1, WP_034678054.1